Phosphonate and phosphinate metabolism - Peribacillus sp. S4
KEGG pathway pers00440
Organism: Peribacillus sp. S4 (Prokaryotes > Bacteria > Bacilli > Peribacillus)
Genes are placed on KEGG's reference pathway by orthology. The organism may not use every step.
Only part of this genome's gene assignments is listed here.
Class: Metabolism > Metabolism of other amino acids

Natural products containing carbon-phosphorous bonds, so-called C-P compounds, are derivatives of phosphonate and phosphinate with substitution of alkyl group for hydrogen of phosphorus-hydrogen bonds. C-P compounds have been found in many organisms, but only protists and bacteria, mostly Actinobacteria, have biosynthetic capacity. A common reaction in the biosynthetic pathway is C-P bond forming reaction from phosphoenolpyruvate (PEP) to phosphonopyruvate (PnPy) catalyzed by PEP phosphomutase. 2-Aminoethylphosphonate (AEP) is the most abundant C-P compound in the natural world. AEP derivatives include phosphonoprotein, phosphonoglycan, and phosphonolipid. Other known C-P compounds are bioactive substances used in medicine (antibiotics) and agriculture (herbicide) such as fosfomycin, FR-33289, rhizocticin, and bialaphos.

## Reactions
  Phosphonoacetaldehyde => Acetaldehyde. Phosphonoacetaldehyde + H2O <=> Acetaldehyde + Orthophosphate (R00747, EC 3.11.1.1). Catalysed by phosphonoacetaldehyde hydrolase: phnX (ACJ9PY_10450).
  alpha-D-Ribose 1,2-cyclic phosphate 5-phosphate => D-Ribose 2,5-bisphosphate. alpha-D-Ribose 1,2-cyclic phosphate 5-phosphate + H2O <=> D-Ribose 2,5-bisphosphate (R10972, EC 3.1.4.57). Catalysed by phosphoribosyl 1,2-cyclic phosphate 1,2-diphosphodiesterase: ACJ9PY_19800.
  D-Ribose 2,5-bisphosphate => D-Ribose 5-phosphate. D-Ribose 2,5-bisphosphate + H2O <=> D-Ribose 5-phosphate + Orthophosphate (R10973, EC 3.1.4.57). Catalysed by phosphoribosyl 1,2-cyclic phosphate 1,2-diphosphodiesterase: ACJ9PY_19800.
